Cardiolipin Biosynthesis CL(i-12:0/i-15:0/i-18:0/i-14:0) (SMP0052256, PW053164)

Organism: Homo sapiens
Category: Metabolite Pathway / Disease

Summary
Cardiolipin (CL) is an important component of the inner mitochondrial membrane where it constitutes about 20% of the total lipid composition. It is essential for the optimal function of numerous enzymes that are involved in mitochondrial energy metabolism. (Wikipedia) Cardiolipin biosynthesis occurs mainly in the mitochondria, but there also exists an alternative synthesis route for CDP-diacylglycerol that takes place in the endoplasmic reticulum. This second route may supplement this pathway. All membrane-localized enzymes are coloured dark green in the image. First, dihydroxyacetone phosphate (or glycerone phosphate) from glycolysis is used by the cytosolic enzyme glycerol-3-phosphate dehydrogenase [NAD(+)] to synthesize sn-glycerol 3-phosphate. Second, the mitochondrial outer membrane enzyme glycerol-3-phosphate acyltransferase esterifies an acyl-group to the sn-1 position of sn-glycerol 3-phosphate to form 1-acyl-sn-glycerol 3-phosphate (lysophosphatidic acid or LPA). Third, the enzyme 1-acyl-sn-glycerol-3-phosphate acyltransferase converts LPA into phosphatidic acid (PA or 1,2-diacyl-sn-glycerol 3-phosphate) by esterifying an acyl-group to the sn-2 position of the glycerol backbone. PA is then transferred to the inner mitochondrial membrane to continue cardiolipin synthesis. Fourth, magnesium-dependent phosphatidate cytidylyltransferase catalyzes the conversion of PA into CDP-diacylglycerol. Fifth, CDP-diacylglycerol--glycerol-3-phosphate 3-phosphatidyltransferase synthesizes phosphatidylglycerophosphate (PGP). Sixth, phosphatidylglycerophosphatase and protein-tyrosine phosphatase dephosphorylates PGP to form phosphatidylglycerol (PG). Last, cardiolipin synthase catalyzes the synthesis of cardiolipin by transferring a phosphatidyl group from a second CDP-diacylglycerol to PG. It requires a divalent metal cation cofactor. Newly synthesized cardiolipins undergo remodeling, a process carried out by the enzyme tafazzin. A mutated tafazzin gene disrupts this post-synthetic remodeling and causes Barth syndrome (BTHS), an X-linked human disease (PMID: 16973164). BTHS patients seem to lack acyl specificity and consequently, many potential cardiolipin species can exist (PMID: 16226238).

Reactions and transport
1. NADH + Dihydroxyacetone phosphate + Hydrogen Ion => NAD + Glycerol 3-phosphate; enzyme: Glycerol-3-phosphate dehydrogenase [NAD(+)], cytoplasmic (GPD1)
2. Isododecanoyl-CoA + Glycerol 3-phosphate => Coenzyme A + LPA(i-12:0/0:0); enzyme: Glycerol-3-phosphate acyltransferase 1, mitochondrial (GPAM)
3. LPA(i-12:0/0:0) + Isopentadecanoyl-CoA => Coenzyme A + PA(i-12:0/i-15:0); enzyme: 1-acyl-sn-glycerol-3-phosphate acyltransferase epsilon (AGPAT5)
4. Cytidine triphosphate + PA(i-12:0/i-15:0) => Pyrophosphate + CDP-DG(i-12:0/i-15:0); enzyme: Phosphatidate cytidylyltransferase 2 (CDS2); EC 2.7.7.41
5. Glycerol 3-phosphate + CDP-DG(i-12:0/i-15:0) => PGP(i-12:0/i-15:0) + Cytidine monophosphate; enzyme: CDP-diacylglycerol--glycerol-3-phosphate 3-phosphatidyltransferase, mitochondrial (PGS1); EC 2.7.8.5
6. PGP(i-12:0/i-15:0) + Water => PG(i-12:0/i-15:0) + Phosphate; enzyme: Phosphatidylglycerophosphatase and protein-tyrosine phosphatase 1 (PTPMT1)
7. CDP-DG(i-18:0/i-14:0) + PG(i-12:0/i-15:0) => Cytidine monophosphate + CL(i-12:0/i-15:0/i-18:0/i-14:0); enzyme: Cardiolipin synthase (CRLS1)

Linked pathways
Glycolysis via Dihydroxyacetone phosphate

Proteins
Phosphatidate cytidylyltransferase 2 (CDS2, O95674); Cardiolipin synthase (CRLS1, Q9UJA2); CDP-diacylglycerol--glycerol-3-phosphate 3-phosphatidyltransferase, mitochondrial (PGS1, Q32NB8); Glycerol-3-phosphate acyltransferase 1, mitochondrial (GPAM, Q9HCL2); Glycerol-3-phosphate dehydrogenase [NAD(+)], cytoplasmic (GPD1, P21695); Phosphatidylglycerophosphatase and protein-tyrosine phosphatase 1 (PTPMT1, Q8WUK0); 1-acyl-sn-glycerol-3-phosphate acyltransferase epsilon (AGPAT5, Q9NUQ2)

Metabolites
CDP-DG(i-12:0/i-15:0); CDP-DG(i-18:0/i-14:0); CL(i-12:0/i-15:0/i-18:0/i-14:0); Coenzyme A; Cytidine monophosphate; Cytidine triphosphate; Dihydroxyacetone phosphate; Glycerol 3-phosphate; Hydrogen Ion; Isododecanoyl-CoA; Isopentadecanoyl-CoA; LPA(i-12:0/0:0); NAD; NADH; PA(i-12:0/i-15:0); PG(i-12:0/i-15:0); PGP(i-12:0/i-15:0); Phosphate; Pyrophosphate; Water

References
PMID 16678169, PMID 21173190, PMID 22409430, PMID 18238778, PMID 16460752, PMID 24549054, PMID 7772607, PMID 14702039, PMID 17974005